Path2Models BMID000000140968: Reactions with no subsystem (part 3 of 7)
Organism: Escherichia coli (strain 55989 / EAEC)
994 reactions and 773 genes.

290. protein-dithiol:NADP+ oxidoreductase (MNXR7442_i), EC 1.8.1.8
   H(+) + [protein]-disulfide + NADPH <=> [protein]-dithiol + NADP(+)  (intracellular)
   Genes: MetaCyc_GJOM_2929_MONOMER or MetaCyc_GJOM_4763_MONOMER

291. MNXR5632_i, EC 1.1.1.-, 1.1.1.42
   H(+) + oxalatosuccinate(3-) + NADPH <=> D-threo-isocitrate(3-) + NADP(+)  (intracellular)
   Genes: MetaCyc_GJOM_1273_MONOMER

292. MNXR444_i, EC 4.2.1.3
   H2O + cis-aconitate(3-) <=> D-threo-isocitrate(3-)  (intracellular)
   Genes: MetaCyc_GJOM_116_MONOMER or MetaCyc_GJOM_1469_MONOMER

293. RXN-14047
   citrate <=> D-threo-isocitrate(3-)  (intracellular)
   Genes: MetaCyc_GJOM_116_MONOMER or MetaCyc_GJOM_1469_MONOMER

294. MNXR3074_i, EC 4.1.3.1
   D-threo-isocitrate(3-) <=> succinate(2-) + glyoxylate  (intracellular)
   Genes: MetaCyc_GJOM_4573_MONOMER

295. MNXR62931_i, EC 1.4.3.19
   H(+) + 2-iminoacetate + H2O <=> NH4(+) + glyoxylate  (intracellular)

296. RCH2NH2:oxygen oxidoreductase(deaminating)(flavin-containing) (MNXR56686_i), EC 1.4.3.10, 1.4.3.12, 1.4.3.21, 1.4.3.22, 1.4.3.4, 1.4.3.5, 1.4.3.8
   H2O + dioxygen + an alkylamine <=> H(+) + NH4(+) + hydrogen peroxide + aldehyde  (intracellular)
   Genes: MetaCyc_GJOM_1556_MONOMER

297. alcohol:azurin oxidoreductase (MNXR37389_i), EC 1.1.9.1
   a primary alcohol + an oxidized azurin <=> aldehyde + a reduced azurin  (intracellular)
   Genes: MetaCyc_GJOM_3497_MONOMER

298. MNXR37386_i, EC 1.1.2.7
   2 an oxidized cytochrome cL + a primary alcohol <=> 2 a reduced cytochrome cL + aldehyde  (intracellular)
   Genes: MetaCyc_GJOM_3497_MONOMER

299. MNXR37387_i, EC 1.1.2.8
   a primary alcohol + 2 an oxidized cytochrome c550 <=> aldehyde + 2 a reduced cytochrome c550  (intracellular)
   Genes: MetaCyc_GJOM_3497_MONOMER

300. primary_alcohol:NADP+ oxidoreductase (MNXR14636_i), EC 1.1.1.2, 1.1.1.71
   H(+) + aldehyde + NADPH <=> NADP(+) + a primary alcohol  (intracellular)
   Genes: MetaCyc_GJOM_3497_MONOMER

301. MNXR61891_i, EC 3.2.1.31
   acceptor beta-D-glucuronoside + H2O <=> a primary alcohol + D-glucuronate  (intracellular)
   Genes: MetaCyc_GJOM_1817_MONOMER

302. Glycerophosphodiester glycerophosphohydrolase (MNXR59196_i), EC 3.1.4.46
   H2O + glycerol 1-phosphodiester <=> H(+) + sn-glycerol 3-phosphate(2-) + a primary alcohol  (intracellular)
   Genes: MetaCyc_GJOM_2540_MONOMER or MetaCyc_GJOM_3931_MONOMER

303. phosphate-monoester phosphohydrolase (MNXR56440_i), EC 3.1.3.1, 3.1.3.2
   a primary alcohol + phosphate <=> phosphate monoester (0) + H2O  (intracellular)
   Genes: MetaCyc_GJOM_4621_MONOMER or MetaCyc_GJOM_3089_MONOMER

304. Acetic-ester acetylhydrolase (MNXR59172_i), EC 3.1.1.6
   H2O + acetyl ester <=> H(+) + acetate + a primary alcohol  (intracellular)
   Genes: MetaCyc_GJOM_494_MONOMER

305. MNXR61450_i, EC 1.11.1.15
   [protein]-disulfide + H2O + a primary alcohol <=> alkyl hydroperoxide + 2 peptidyl-cysteine  (intracellular)
   Genes: MetaCyc_GJOM_606_MONOMER or MetaCyc_GJOM_607_MONOMER

306. MNXR63926_i, EC 1.11.1.15
   thioredoxin + alkyl hydroperoxide <=> thioredoxin disulfide + H2O + a primary alcohol  (intracellular)
   Genes: MetaCyc_GJOM_1519_MONOMER or MetaCyc_GJOM_606_MONOMER or MetaCyc_GJOM_607_MONOMER

307. 2'-Deoxyribonucleoside diphosphate:oxidized-thioredoxin 2'-oxidoreductase (MNXR7457_i), EC 1.17.4.1
   thioredoxin + ribonucleoside diphosphate <=> thioredoxin disulfide + H2O + 2'-deoxyribonucleoside diphosphate  (intracellular)
   Genes: MetaCyc_GJOM_2534_MONOMER or MetaCyc_GJOM_2535_MONOMER or MetaCyc_GJOM_3003_MONOMER or MetaCyc_GJOM_3004_MONOMER

308. 2'-Deoxyribonucleoside triphosphate:oxydized-thioredoxin 2'-oxidoreductase (MNXR7456_i), EC 1.17.4.2
   thioredoxin + ribonucleoside triphosphate <=> thioredoxin disulfide + H2O + 2'-deoxyribonucleoside triphosphate  (intracellular)
   Genes: MetaCyc_GJOM_4868_MONOMER

309. Deoxynucleoside triphosphate:DNA deoxynucleotidyltransferase (MNXR59141_i), EC 2.7.7.31, 2.7.7.49, 2.7.7.7
   2'-deoxyribonucleoside triphosphate + DNA <=> diphosphate(3-) + DNA  (intracellular)
   Genes: MetaCyc_GJOM_1303_MONOMER or MetaCyc_GJOM_1304_MONOMER or MetaCyc_GJOM_58_MONOMER or MetaCyc_GJOM_182_MONOMER or MetaCyc_GJOM_219_MONOMER or MetaCyc_GJOM_262_MONOMER or MetaCyc_GJOM_488_MONOMER or MetaCyc_GJOM_639_MONOMER or MetaCyc_GJOM_1235_MONOMER or MetaCyc_GJOM_2057_MONOMER or MetaCyc_GJOM_4238_MONOMER or MetaCyc_GJOM_4411_MONOMER or MetaCyc_GJOM_4889_MONOMER or MetaCyc_GJOM_5108_MONOMER or MetaCyc_GJOM_3354_MONOMER or MetaCyc_GJOM_4706_MONOMER or MetaCyc_GJOM_4721_MONOMER or MetaCyc_GJOM_4732_MONOMER or MetaCyc_GJOM_4744_MONOMER or MetaCyc_GJOM_5027_MONOMER

310. MNXR36914_i, EC 3.2.2.23
   DNA + 2,6-diamino-5-formamido-4-hydroxypyrimidine <=> a DNA containing ring-opened 7-methylguanine + H2O  (intracellular)
   Genes: MetaCyc_GJOM_4168_MONOMER

311. MNXR61655_i, EC 3.1.26.4
   H2O + a RNA-DNA hybrid <=> DNA + a nucleoside monophosphate  (intracellular)
   Genes: MetaCyc_GJOM_181_MONOMER or MetaCyc_GJOM_218_MONOMER

312. MNXR61639_i, EC 3.1.13.3
   H2O + oligonucleotide <=> a nucleoside monophosphate  (intracellular)
   Genes: MetaCyc_GJOM_4791_MONOMER

313. MNXR61637_i, EC 3.1.11.6
   H2O + single-stranded DNA <=> a single-stranded oligodeoxyribonucleotide + a nucleoside monophosphate  (intracellular)
   Genes: MetaCyc_GJOM_436_MONOMER or MetaCyc_GJOM_2848_MONOMER

314. MNXR36848_i, EC 3.1.13.1
   a nucleoside monophosphate <=> RNase II degradation substrate mRNA  (intracellular)
   Genes: MetaCyc_GJOM_1853_MONOMER or MetaCyc_GJOM_2567_MONOMER or MetaCyc_GJOM_3734_MONOMER or MetaCyc_GJOM_1480_MONOMER

315. MNXR37998_i, EC 3.1.13.1
   a tRNA precursor with a 5' extension and a long 3' trailer <=> a tRNA precursor with a 5' extension and a short 3' extension + a nucleoside monophosphate  (intracellular)
   Genes: MetaCyc_GJOM_1853_MONOMER or MetaCyc_GJOM_2567_MONOMER or MetaCyc_GJOM_3734_MONOMER or MetaCyc_GJOM_1480_MONOMER

316. MNXR37999_i, EC 2.7.7.56
   ribonucleoside diphosphate + a tRNA precursor with a 5' extension <=> a tRNA precursor with a 5' extension and a short 3' extension + phosphate  (intracellular)
   Genes: MetaCyc_GJOM_4176_MONOMER

317. MNXR38001_i, EC 3.1.13.5
   a tRNA precursor with a 5' extension and a short 3' extension <=> a tRNA precursor with a 5' extension + a nucleoside monophosphate  (intracellular)
   Genes: MetaCyc_GJOM_1853_MONOMER

318. MNXR37944_i, EC 3.1.13.1
   a tRNA precursor with a 5' extension and a long 3' trailer <=> a tRNA precursor with a 5' extension + a nucleoside monophosphate  (intracellular)
   Genes: MetaCyc_GJOM_1480_MONOMER

319. MNXR24308_i, EC 3.1.26.5
   a tRNA precursor with a 5' extension <=> a single-stranded RNA + an uncharged tRNA  (intracellular)
   Genes: MetaCyc_GJOM_1853_MONOMER or MetaCyc_GJOM_2567_MONOMER or MetaCyc_GJOM_3734_MONOMER or MetaCyc_GJOM_4241_MONOMER

320. MNXR19663_i, EC 3.1.26.3
   RNase III mRNA processing substrate <=> RNase III processing product mRNA + 2 a single-stranded RNA  (intracellular)
   Genes: MetaCyc_GJOM_1853_MONOMER or MetaCyc_GJOM_2567_MONOMER or MetaCyc_GJOM_3734_MONOMER or MetaCyc_GJOM_2013_MONOMER or MetaCyc_GJOM_2913_MONOMER

321. MNXR24321_i, EC 3.1.26.12
   RNase E mRNA processing substrate <=> RNase E processing product mRNA + a single-stranded RNA  (intracellular)
   Genes: MetaCyc_GJOM_1219_MONOMER or MetaCyc_GJOM_1853_MONOMER or MetaCyc_GJOM_2567_MONOMER or MetaCyc_GJOM_3734_MONOMER

322. MNXR19661_i, EC 3.1.26.12
   RNase E degradation substrate mRNA <=> a single-stranded RNA  (intracellular)
   Genes: MetaCyc_GJOM_1219_MONOMER or MetaCyc_GJOM_1853_MONOMER or MetaCyc_GJOM_2567_MONOMER or MetaCyc_GJOM_3734_MONOMER

323. MNXR24322_i, EC 3.1.26.12
   5S rRNA + 2 a single-stranded RNA <=> 9S rRNA  (intracellular)
   Genes: MetaCyc_GJOM_1219_MONOMER or MetaCyc_GJOM_1853_MONOMER or MetaCyc_GJOM_2567_MONOMER or MetaCyc_GJOM_3734_MONOMER

324. MNXR24323_i, EC 3.1.26.12
   RNase G degradation substrate mRNA <=> 2 a single-stranded RNA  (intracellular)
   Genes: MetaCyc_GJOM_1219_MONOMER or MetaCyc_GJOM_1853_MONOMER or MetaCyc_GJOM_2567_MONOMER or MetaCyc_GJOM_3734_MONOMER

325. MNXR24326_i, EC 3.1.27.6
   23S rRNA <=> 2 a single-stranded RNA  (intracellular)
   Genes: MetaCyc_GJOM_611_MONOMER

326. MNXR61664_i, EC 3.1.26.-, 3.1.27.6
   messenger RNA <=> 2 a single-stranded RNA  (intracellular)
   Genes: MetaCyc_GJOM_611_MONOMER

327. MNXR63952_i, EC 3.1.27.6
   rRNA <=> 2 a single-stranded RNA  (intracellular)
   Genes: MetaCyc_GJOM_611_MONOMER

328. MNXR19665_i, EC 3.1.26.5
   a tRNA precursor with a 5' extension and a short 3' extension <=> a single-stranded RNA + a tRNA precursor with a short 3' extension  (intracellular)
   Genes: MetaCyc_GJOM_1853_MONOMER or MetaCyc_GJOM_2567_MONOMER or MetaCyc_GJOM_3734_MONOMER or MetaCyc_GJOM_4241_MONOMER

329. MNXR38000_i, EC 2.7.7.56
   ribonucleoside diphosphate + an uncharged tRNA <=> a tRNA precursor with a short 3' extension + phosphate  (intracellular)
   Genes: MetaCyc_GJOM_4176_MONOMER

330. MNXR38002_i, EC 3.1.13.5
   a tRNA precursor with a short 3' extension <=> an uncharged tRNA + a nucleoside monophosphate  (intracellular)
   Genes: MetaCyc_GJOM_1853_MONOMER

331. MNXR38004_i, EC 3.1.13.1
   a nucleoside monophosphate <=> mutated tRNA  (intracellular)
   Genes: MetaCyc_GJOM_1480_MONOMER

332. 5'-ribonucleotide phosphohydrolase (MNXR36394_i), EC 3.1.3.31, 3.1.3.5
   H2O + a nucleoside monophosphate <=> ribonucleoside + phosphate  (intracellular)
   Genes: MetaCyc_GJOM_675_MONOMER

333. Nucleotide phosphohydrolase (MNXR48454_i), EC 3.1.3.31
   H2O + a nucleotide <=> ribonucleoside + phosphate  (intracellular)
   Genes: MetaCyc_GJOM_5110_MONOMER

334. 3',5'-Cyclic-nucleotide 5'-nucleotidohydrolase (MNXR35830_i), EC 3.1.4.17
   H(+) + a nucleoside monophosphate <=> a nucleoside 3',5'-cyclic phosphate + H2O  (intracellular)
   Genes: MetaCyc_GJOM_3515_MONOMER

335. MNXR61634_i, EC 3.1.11.1
   H2O + DNA <=> DNA + a nucleoside monophosphate  (intracellular)
   Genes: MetaCyc_GJOM_2317_MONOMER

336. MNXR36946_i, EC 3.6.1.19
   H2O + ribonucleoside triphosphate <=> H(+) + diphosphate(3-) + a nucleoside monophosphate  (intracellular)
   Genes: MetaCyc_GJOM_99_MONOMER or MetaCyc_GJOM_3118_MONOMER

337. MNXR36846_i, EC 3.1.11.2
   DNA <=> DNA + a nucleoside monophosphate  (intracellular)
   Genes: MetaCyc_GJOM_1954_MONOMER

338. MNXR36856_i, EC 3.1.21.3
   ATP + DNA <=> ADP + a double stranded DNA with 5'-terminal phosphate + phosphate  (intracellular)
   Genes: MetaCyc_GJOM_5085_MONOMER

339. MNXR61938_i, EC 6.5.1.2
   DNA + NAD(+) + (deoxynucleotides)(m) <=> AMP + beta-nicotinamide D-ribonucleotide + (deoxynucleotides)(m)  (intracellular)
   Genes: MetaCyc_GJOM_2755_MONOMER

340. MNXR61647_i, EC 3.1.21.7
   H2O + DNA <=> a 5'-phospho terminated DNA + a 3'-hydroxy terminated DNA  (intracellular)
   Genes: MetaCyc_GJOM_5115_MONOMER or MetaCyc_GJOM_4557_MONOMER

341. MNXR61738_i, EC 3.2.2.21
   DNA + an alkylated nucleobase <=> an alkylated DNA + H2O  (intracellular)
   Genes: MetaCyc_GJOM_2373_MONOMER

342. MNXR63945_i, EC 3.1.7.2
   H(+) + diphosphate(3-) + GTP <=> H(+) + guanosine 3'-diphosphate 5'-triphosphate + H2O  (intracellular)
   Genes: MetaCyc_GJOM_4183_MONOMER

343. GTP:GTP guanylyltransferase (MNXR8828_i), EC 2.7.7.65
   2 diphosphate(3-) + c-di-GMP(2-) <=> 2 GTP  (intracellular)
   Genes: MetaCyc_GJOM_398_MONOMER or MetaCyc_GJOM_897_MONOMER or MetaCyc_GJOM_1654_MONOMER or MetaCyc_GJOM_1991_MONOMER or MetaCyc_GJOM_1992_MONOMER or MetaCyc_GJOM_2000_MONOMER or MetaCyc_GJOM_2738_MONOMER

344. MNXR62077_i, EC 6.2.1.17
   diphosphate(3-) + AMP + propanoyl-CoA <=> CoA + ATP + propionate  (intracellular)
   Genes: MetaCyc_GJOM_348_MONOMER

345. MNXR62075_i, EC 6.2.1.13
   ADP + phosphate + propanoyl-CoA <=> CoA + ATP + propionate  (intracellular)
   Genes: MetaCyc_GJOM_2931_MONOMER

346. MNXR63861_i, EC 2.8.3.-
   propionate + succinyl-CoA <=> succinate(2-) + propanoyl-CoA  (intracellular)
   Genes: MetaCyc_GJOM_3278_MONOMER

347. MNXR61478_i, EC 2.3.3.5
   H2O + oxaloacetate + propanoyl-CoA <=> H(+) + CoA + (2S,3S)-2-methylcitrate(3-)  (intracellular)
   Genes: MetaCyc_GJOM_346_MONOMER

348. MNXR33677_i, EC 4.2.1.79
   (Z)-but-2-ene-1,2,3-tricarboxylate + H2O <=> (2S,3S)-2-methylcitrate(3-)  (intracellular)
   Genes: MetaCyc_GJOM_347_MONOMER

349. MNXR62675_i, EC 1.2.1.-
   H(+) + NADH(2-) + propanoyl-CoA <=> CoA + NAD(+) + propanal  (intracellular)
   Genes: MetaCyc_GJOM_2789_MONOMER

350. MNXR23949_i, EC 1.3.1.9
   H(+) + NADH(2-) + a trans hex-2-enoyl-[acp] <=> a hexanoyl-[acp] + NAD(+)  (intracellular)

351. MNXR63793_i, EC 2.3.1.41
   H(+) + a hexanoyl-[acp] + malonyl-CoA <=> CoA + CO(2) + a 3-oxo-octanoyl-[acp]  (intracellular)
   Genes: MetaCyc_GJOM_1227_MONOMER or MetaCyc_GJOM_1231_MONOMER or MetaCyc_GJOM_2618_MONOMER

352. MNXR37881_i, EC 2.3.1.41
   CO(2) + a 3-oxo-octanoyl-[acp] + holo-[acyl-carrier protein] <=> a malonyl-[acp] + a hexanoyl-[acp]  (intracellular)

353. MNXR64034_i, EC 2.3.1.41
   a cis-delta11-C30:1-[acp] + a malonyl-[acp] <=> a cis-delta13-3-oxo-C32:1-[acp] + CO(2) + holo-[acyl-carrier protein]  (intracellular)
   Genes: MetaCyc_GJOM_1227_MONOMER or MetaCyc_GJOM_1231_MONOMER or MetaCyc_GJOM_2618_MONOMER

354. MNXR64039_i, EC 1.1.1.100
   H(+) + a cis-delta13-3-oxo-C32:1-[acp] + NADPH <=> a cis-delta13-3-hydroxyC32:1-[acp] + NADP(+)  (intracellular)

355. NADPH2:quinone oxidoreductase (MNXR35716_i), EC 1.6.5.5
   a quinone + NADPH <=> NADP(+) + semiquinone  (intracellular)
   Genes: MetaCyc_GJOM_3511_MONOMER or MetaCyc_GJOM_4616_MONOMER

356. MNXR22623_i, EC 1.14.13.124
   2 H(+) + 2 dioxygen + 2 NADPH + L-phenylalanine <=> CO(2) + 3 H2O + N-benzylformamide + 2 NADP(+)  (intracellular)

357. MNXR21898_i
   H(+) + N,N-dihydroxy-L-phenylalaninate <=> CO(2) + H2O + N-benzylformamide  (intracellular)

358. MNXR21897_i
   N-benzylformamide <=> (Z)-phenylacetaldoxime  (intracellular)

359. MNXR63068_i
   H(+) + 2 H2O + (Z)-phenylacetaldoxime <=> NH4(+) + hydrogen peroxide + phenylacetaldehyde  (intracellular)

360. MNXR24226_i
   H(+) + NH4(+) <=> NH4(+)  (intracellular)

361. MNXR24220_i, EC 1.7.2.2
   7 H(+) + nitrite + 6 a reduced cytochrome c552 <=> 6 an oxidized cytochrome c552 + NH4(+) + 2 H2O  (intracellular)
   Genes: MetaCyc_GJOM_4640_MONOMER or MetaCyc_GJOM_4642_MONOMER or MetaCyc_GJOM_4643_MONOMER

362. MNXR23555_i
   H(+) + H2O + dioxygen + L-phenylalanine <=> CO(2) + NH4(+) + hydrogen peroxide + phenylacetaldehyde  (intracellular)

363. MNXR24112_i, EC 1.2.4.1
   H(+) + pyruvate + a [pyruvate dehydrogenase E2 protein] N6-lipoyl-L-lysine <=> CO(2) + a [pyruvate dehydrogenase E2 protein] N6-S-acetyldihydrolipoyl-L-lysine  (intracellular)
   Genes: MetaCyc_GJOM_935_MONOMER or MetaCyc_GJOM_112_MONOMER

364. MNXR62612_i
   Thiamine diphosphate + a [pyruvate dehydrogenase E2 protein] N6-S-acetyldihydrolipoyl-L-lysine <=> a [pyruvate dehydrogenase E2 protein] N6-lipoyl-L-lysine + 2-Hydroxyethyl-ThPP  (intracellular)
   Genes: MetaCyc_GJOM_935_MONOMER or MetaCyc_GJOM_112_MONOMER

365. 2-Acetolactate pyruvate-lyase (carboxylating) (MNXR56370_i), EC 2.2.1.6
   pyruvate + 2-Hydroxyethyl-ThPP <=> H(+) + 2-acetyllactate + Thiamine diphosphate  (intracellular)
   Genes: EC55989_0074 or EC55989_0075 or EC55989_4138 or EC55989_4139 or EC55989_4240 or EC55989_4241

366. MNXR57101_i, EC 2.7.6.2
   H(+) + AMP + Thiamine diphosphate <=> ATP + thiamine(1+)  (intracellular)

367. MNXR5103_i, EC 2.7.1.89
   H(+) + thiamine(1+) monophosphate(2-) + ADP <=> ATP + thiamine(1+)  (intracellular)
   Genes: MetaCyc_GJOM_1242_MONOMER

368. MNXR5047_i, EC 3.1.3.2
   H2O + thiamine(1+) monophosphate(2-) <=> thiamine(1+) + phosphate  (intracellular)
   Genes: MetaCyc_GJOM_4621_MONOMER

369. 4-(phosphonooxy)threonine:NAD oxidoreductase (MNXR16307_i), EC 1.1.1.262
   NADH(2-) + 3-ammonio-2-oxopropyl phosphate(1-) + CO(2) <=> 4-(phosphonooxy)-L-threonine + NAD(+)  (intracellular)
   Genes: MetaCyc_GJOM_52_MONOMER

370. MNXR23952_i, EC 1.3.1.9
   H(+) + NADH(2-) + a trans dodec-2-enoyl-[acp] <=> a dodecanoyl-[acp] + NAD(+)  (intracellular)

371. MNXR37884_i, EC 2.3.1.41
   CO(2) + a 3-oxo-myristoyl-[acp] + holo-[acyl-carrier protein] <=> a dodecanoyl-[acp] + a malonyl-[acp]  (intracellular)

372. MNXR64047_i, EC 2.3.1.41
   a cis-delta13-C32:1-[acp] + a malonyl-[acp] <=> a cis-delta15-3-oxo-C34:1-[acp] + CO(2) + holo-[acyl-carrier protein]  (intracellular)
   Genes: MetaCyc_GJOM_1227_MONOMER or MetaCyc_GJOM_1231_MONOMER or MetaCyc_GJOM_2618_MONOMER

373. MNXR64051_i, EC 1.1.1.100
   H(+) + a cis-delta15-3-oxo-C34:1-[acp] + NADPH <=> a cis-delta15-3-hydroxyC34:1-[acp] + NADP(+)  (intracellular)

374. MNXR13501_i, EC 1.1.1.-, 1.1.1.1, 1.1.1.90
   H(+) + phenylacetaldehyde + NADPH <=> 2-phenylethanol + NADP(+)  (intracellular)

375. MNXR62989_i, EC 1.1.1.100
   H(+) + NADPH + 3-oxo-docosapentaenoyl-CoA <=> NADP(+) + 3-hydroxy-docosapentaenoyl-CoA  (intracellular)
   Genes: MetaCyc_GJOM_1229_MONOMER

376. MNXR21506_i, EC 1.1.1.100
   H(+) + a 3-oxo-glutaryl-[acp] methyl ester + NADPH <=> a 3R-hydroxyglutaryl-[acp] methyl ester + NADP(+)  (intracellular)
   Genes: MetaCyc_GJOM_1229_MONOMER

377. MNXR21507_i, EC 4.2.1.59
   a 3R-hydroxyglutaryl-[acp] methyl ester <=> an enoylglutaryl-[acp] methyl ester + H2O  (intracellular)

378. MNXR19616_i, EC 1.1.1.100
   H(+) + NADPH + a 3-oxoacyl-[acp] <=> NADP(+) + a (3R)-3-hydroxyacyl-[acyl-carrier protein]  (intracellular)
   Genes: MetaCyc_GJOM_1229_MONOMER

379. MNXR19611_i, EC 4.2.1.59
   H2O + a trans-2-enoyl-[acyl-carrier protein] <=> a (3R)-3-hydroxyacyl-[acyl-carrier protein]  (intracellular)

380. MNXR23888_i, EC 1.1.1.100
   H(+) + a 3-oxo-petroslinoyl-[acp] + NADPH <=> a (R)-3-hydroxypetroselinoyl-[acp] + NADP(+)  (intracellular)

381. MNXR64059_i, EC 1.1.1.100
   H(+) + a cis,cis-delta19,37-3-oxo-C56:2-[acp] + NADPH <=> a cis,cis-delta19,37-3-hydroxy-C56:2-[acp] + NADP(+)  (intracellular)
   Genes: MetaCyc_GJOM_1229_MONOMER

382. MNXR64065_i, EC 1.1.1.100
   H(+) + a cis,cis-delta15,27-3-oxo-C46:2-[acp] + NADPH <=> a cis,cis-delta15,27-3-hydroxyC46:2-[acp] + NADP(+)  (intracellular)
   Genes: MetaCyc_GJOM_1229_MONOMER

383. MNXR64073_i, EC 1.1.1.100
   H(+) + a cis,cis-delta9,27-3-oxo-C46:2-[acp] + NADPH <=> a cis,cis-delta9,27-3-hydroxyC46:2-[acp] + NADP(+)  (intracellular)
   Genes: MetaCyc_GJOM_1229_MONOMER

384. MNXR23878_i, EC 1.1.1.100
   H(+) + NADPH + a 3-oxo-myristoyl-[acp] <=> NADP(+) + an (3R)-3-hydroxymyristoyl-[acp]  (intracellular)

385. MNXR23879_i, EC 4.2.1.59
   H2O + a trans tetradec-2-enoyl-[acp] <=> an (3R)-3-hydroxymyristoyl-[acp]  (intracellular)
   Genes: MetaCyc_GJOM_178_MONOMER

386. MNXR38093_i, EC 2.3.1.191
   H(+) + UDP-2,3-bis(3-hydroxytetradecanoyl)-D-glucosamine(2-) + holo-[acyl-carrier protein] <=> UDP-3-O-[(3R)-3-hydroxytetradecanoyl]-D-glucosamine(1-) + an (3R)-3-hydroxymyristoyl-[acp]  (intracellular)
   Genes: MetaCyc_GJOM_177_MONOMER

387. MNXR24130_i, EC 1.1.1.100
   H(+) + a 3-oxo-cis-Δ5-dodecenoyl-[acp] + NADPH <=> a 3R-hydroxy cis Δ5-dodecenoyl-[acp] + NADP(+)  (intracellular)
   Genes: MetaCyc_GJOM_1229_MONOMER

388. MNXR24131_i, EC 4.2.1.59
   a trans-Δ3-cis-Δ5-dodecenoyl-[acp] + H2O <=> a 3R-hydroxy cis Δ5-dodecenoyl-[acp]  (intracellular)

389. MNXR64011_i, EC 1.1.1.100
   H(+) + a cis,cis-delta13,31-3-oxo-C50:2-[acp] + NADPH <=> a cis,cis-delta13,31-3-hydroxy C50:2-[acp] + NADP(+)  (intracellular)
   Genes: MetaCyc_GJOM_1229_MONOMER

390. MNXR24442_i, EC 1.1.1.100
   NADPH + a 3-oxo-behenoyl-[acp] <=> NADP(+) + a (R)-3-hydroxybehenoyl-[acp]  (intracellular)
   Genes: MetaCyc_GJOM_1229_MONOMER

391. MNXR23868_i, EC 1.1.1.100
   H(+) + NADPH + a 3-oxo-octanoyl-[acp] <=> a (R)-3-hydroxyoctanoyl-[acp] + NADP(+)  (intracellular)

392. MNXR20007_i, EC 4.2.1.59
   H2O + a trans oct-2-enoyl-[acp] <=> a (R)-3-hydroxyoctanoyl-[acp]  (intracellular)

393. MNXR64037_i, EC 1.1.1.100
   H(+) + a cis,cis-delta9,21-3-oxo-C40:2-[acp] + NADPH <=> a cis,cis-delta9,21-3-hydroxyC40:2-[acp] + NADP(+)  (intracellular)
   Genes: MetaCyc_GJOM_1229_MONOMER

394. MNXR23871_i, EC 1.1.1.100
   H(+) + NADPH + a 3-oxo-decanoyl-[acp] <=> NADP(+) + an (R)-3-hydroxydecanoyl-[acp]  (intracellular)

395. MNXR20342_i, EC 4.2.1.59
   H2O + a trans-Δ2-decenoyl-[acp] <=> an (R)-3-hydroxydecanoyl-[acp]  (intracellular)

396. MNXR64025_i, EC 1.1.1.100
   H(+) + a cis,cis-delta17,35-3-oxo-C54:2-[acp] + NADPH <=> a cis,cis-delta17,35-3-hydroxyC54:2-[acp] + NADP(+)  (intracellular)
   Genes: MetaCyc_GJOM_1229_MONOMER

397. MNXR64058_i, EC 1.1.1.100
   H(+) + a cis,cis-delta5,17-3-oxo-C36:2-[acp] + NADPH <=> a cis,cis-delta5,17-3-hydroxyC36:2[acp] + NADP(+)  (intracellular)
   Genes: MetaCyc_GJOM_1229_MONOMER

398. MNXR23874_i, EC 1.1.1.100
   H(+) + NADPH + a 3-oxo-dodecanoyl-[acp] <=> a (R)-3-hydroxydodecanoyl-[acp] + NADP(+)  (intracellular)

399. MNXR23875_i, EC 4.2.1.59
   H2O + a trans dodec-2-enoyl-[acp] <=> a (R)-3-hydroxydodecanoyl-[acp]  (intracellular)

400. MNXR64075_i, EC 1.1.1.100
   H(+) + a cis,cis-delta11,23-3-oxo-C42:2-[acp] + NADPH <=> a cis,cis-delta11,23-3-hydroxyC42:2-[acp] + NADP(+)  (intracellular)
   Genes: MetaCyc_GJOM_1229_MONOMER

401. MNXR23861_i, EC 1.1.1.100
   H(+) + NADPH + an acetoacetyl-[acp] <=> NADP(+) + a (R)-3-hydroxybutanoyl-[acp]  (intracellular)
   Genes: MetaCyc_GJOM_1229_MONOMER

402. MNXR20006_i, EC 4.2.1.59
   H2O + a crotonyl-[acp] <=> a (R)-3-hydroxybutanoyl-[acp]  (intracellular)

403. MNXR62733_i, EC 1.1.1.100
   H(+) + NADPH + 3-oxo-eicosatrienoyl-CoA <=> NADP(+) + 3-hydroxy-eicosatrienoyl-CoA  (intracellular)
   Genes: MetaCyc_GJOM_1229_MONOMER

404. MNXR23864_i, EC 1.1.1.100
   H(+) + NADPH + a 3-oxo-hexanoyl-[acp] <=> an (R)-3-hydroxyhexanoyl-[acp] + NADP(+)  (intracellular)

405. MNXR23865_i, EC 4.2.1.59
   H2O + a trans hex-2-enoyl-[acp] <=> an (R)-3-hydroxyhexanoyl-[acp]  (intracellular)

406. MNXR20969_i, EC 1.1.1.100
   H(+) + a 3-oxo-cis-Δ9-hexadecenoyl-[acp] + NADPH <=> a 3R-hydroxy cis Δ9-hexadecenoyl-[acp] + NADP(+)  (intracellular)

407. MNXR20970_i, EC 4.2.1.59
   a 3R-hydroxy cis Δ9-hexadecenoyl-[acp] <=> a trans-Δ3-cis-Δ9-hexadecenoyl-[acp] + H2O  (intracellular)

408. MNXR20971_i, EC 1.3.1.10
   H(+) + a trans-Δ3-cis-Δ9-hexadecenoyl-[acp] + NADPH <=> NADP(+) + a palmitoleoyl-[acp]  (intracellular)

409. MNXR62742_i, EC 1.1.1.100
   H(+) + NADPH + a 3-oxo-docosapentaenoyl [acp] <=> NADP(+) + 3R-hydroxy-docosapentaenoyl [acp]  (intracellular)

410. MNXR64056_i, EC 1.1.1.100
   H(+) + a cis,cis-delta7,25-3-oxo-C44:2-[acp] + NADPH <=> a cis,cis-delta7,25-3-hydroxyC44:2-[acp] + NADP(+)  (intracellular)
   Genes: MetaCyc_GJOM_1229_MONOMER

411. MNXR64080_i, EC 1.1.1.100
   H(+) + a cis-delta5-3-oxo-C24:1-[acp] + NADPH <=> a cis-delta5-3-hydroxyC24:1-[acp] + NADP(+)  (intracellular)

412. MNXR64017_i, EC 1.1.1.100
   H(+) + a cis,cis-delta15,33-3-oxo-C52:2-[acp] + NADPH <=> a cis,cis-delta15,33-3-hydroxy C52:2-[acp] + NADP(+)  (intracellular)
   Genes: MetaCyc_GJOM_1229_MONOMER

413. MNXR9994_i, EC 1.1.1.201
   H(+) + 3alpha,12alpha-dihydroxy-7-oxo-5beta-cholanate + NADPH <=> 7-epicholate + NADP(+)  (intracellular)

414. 12beta-hydroxysteroid:NADP+ 12-oxidoreductase (MNXR6898_i), EC 1.1.1.238
   H(+) + 3alpha,7alpha-dihydroxy-12-oxo-5beta-cholanate + NADPH <=> 3alpha,7alpha,12beta-trihydroxy-5beta-cholanate + NADP(+)  (intracellular)

415. MNXR64024_i, EC 1.1.1.100
   H(+) + a cis,cis-delta5,23-3-oxo-C42:2-[acp] + NADPH <=> a cis,cis-delta5,23-3-hydroxyC42:2-[acp] + NADP(+)  (intracellular)
   Genes: MetaCyc_GJOM_1229_MONOMER

416. MNXR64091_i, EC 1.1.1.100
   H(+) + a cis,cis-delta19,31-3-oxo-C50:2-[acp] + NADPH <=> a cis,cis-delta19,31-3-hydroxyC50:2-[acp] + NADP(+)  (intracellular)
   Genes: MetaCyc_GJOM_1229_MONOMER

417. MNXR21510_i, EC 1.1.1.100
   H(+) + a 3-oxo-pimelyl-[acp] methyl ester + NADPH <=> a 3R-hydroxypimelyl-[acp] methyl ester + NADP(+)  (intracellular)

418. MNXR21511_i, EC 4.2.1.59
   a 3R-hydroxypimelyl-[acp] methyl ester <=> an enoylpimelyl-[acp] methyl ester + H2O  (intracellular)

419. MNXR64040_i, EC 1.1.1.100
   H(+) + a cis,cis-delta7,19-3-oxo-C38:2-[acp] + NADPH <=> a cis,cis-delta7,19-3-hydroxyC38:2-[acp] + NADP(+)  (intracellular)
   Genes: MetaCyc_GJOM_1229_MONOMER

420. MNXR64074_i, EC 1.1.1.100
   H(+) + a cis,cis-delta21,39-3-oxo-C58:2-[acp] + NADPH <=> a cis,cis-delta21,39-3-hydroxyC58:2-[acp] + NADP(+)  (intracellular)
   Genes: MetaCyc_GJOM_1229_MONOMER

421. MNXR64085_i, EC 1.1.1.100
   H(+) + a cis,cis-delta11,29-3-oxo-C48:2-[acp] + NADPH <=> a cis,cis-delta11,29-3-hydroxy C48:2-[acp] + NADP(+)  (intracellular)
   Genes: MetaCyc_GJOM_1229_MONOMER

422. MNXR20965_i, EC 1.1.1.100
   H(+) + a 3-oxo-cis-Δ7-tetradecenoyl-[acp] + NADPH <=> a 3R-hydroxy cis Δ7-tetradecenoyl-[acp] + NADP(+)  (intracellular)
   Genes: MetaCyc_GJOM_1229_MONOMER

423. MNXR20966_i, EC 4.2.1.59
   a 3R-hydroxy cis Δ7-tetradecenoyl-[acp] <=> a trans-Δ3-cis-Δ7-tetradecenoyl-[acp] + H2O  (intracellular)

424. MNXR20967_i, EC 1.3.1.10
   H(+) + a trans-Δ3-cis-Δ7-tetradecenoyl-[acp] + NADPH <=> a cis-Δ7-tetradecenoyl-[acp] + NADP(+)  (intracellular)

425. MNXR37316_i, EC 2.3.1.41
   a 3-oxo-cis-Δ9-hexadecenoyl-[acp] + CO(2) + holo-[acyl-carrier protein] <=> a cis-Δ7-tetradecenoyl-[acp] + a malonyl-[acp]  (intracellular)

426. MNXR64038_i, EC 2.3.1.41
   a cis-docos-3-enoyl-[acp] + a malonyl-[acp] <=> a cis-delta5-3-oxo-C24:1-[acp] + CO(2) + holo-[acyl-carrier protein]  (intracellular)
   Genes: MetaCyc_GJOM_1227_MONOMER or MetaCyc_GJOM_1231_MONOMER or MetaCyc_GJOM_2618_MONOMER

427. MNXR37882_i, EC 2.3.1.41
   CO(2) + a 3-oxo-decanoyl-[acp] + holo-[acyl-carrier protein] <=> an octanoyl-[acp] + a malonyl-[acp]  (intracellular)

428. MNXR23950_i, EC 1.3.1.9
   H(+) + NADH(2-) + a trans oct-2-enoyl-[acp] <=> an octanoyl-[acp] + NAD(+)  (intracellular)

429. MNXR63794_i, EC 2.3.1.41
   H(+) + an octanoyl-[acp] + malonyl-CoA <=> CoA + CO(2) + a 3-oxo-decanoyl-[acp]  (intracellular)
   Genes: MetaCyc_GJOM_1227_MONOMER or MetaCyc_GJOM_1231_MONOMER or MetaCyc_GJOM_2618_MONOMER

430. MNXR22886_i, EC 4.1.1.72
   H(+) + 3-methyl-2-oxobutanoate <=> CO(2) + isobutyraldehyde  (intracellular)

431. MNXR63796_i, EC 2.3.1.41
   H(+) + a dodecanoyl-[acp] + malonyl-CoA <=> CoA + CO(2) + a 3-oxo-myristoyl-[acp]  (intracellular)
   Genes: MetaCyc_GJOM_1227_MONOMER or MetaCyc_GJOM_1231_MONOMER or MetaCyc_GJOM_2618_MONOMER

432. MNXR24531_i, EC 2.3.1.41
   CoA + CO(2) + a 3-oxo-behenoyl-[acp] <=> icosanoyl-CoA(4-) + a malonyl-[acp]  (intracellular)
   Genes: MetaCyc_GJOM_1227_MONOMER or MetaCyc_GJOM_1231_MONOMER or MetaCyc_GJOM_2618_MONOMER

433. MNXR61508_i, EC 2.3.1.41
   CO(2) + a 3-oxoacyl-[acp] + holo-[acyl-carrier protein] <=> a malonyl-[acp] + acyl-[acyl-carrier protein]  (intracellular)
   Genes: MetaCyc_GJOM_1227_MONOMER or MetaCyc_GJOM_1231_MONOMER or MetaCyc_GJOM_2618_MONOMER

434. MNXR47463_i, EC 2.3.1.41
   CO(2) + an acetoacetyl-[acp] + holo-[acyl-carrier protein] <=> acetyl-[acyl-carrier protein] + a malonyl-[acp]  (intracellular)

435. MNXR37883_i, EC 2.3.1.41
   CO(2) + a 3-oxo-dodecanoyl-[acp] + holo-[acyl-carrier protein] <=> a decanoyl-[acp] + a malonyl-[acp]  (intracellular)

436. MNXR23951_i, EC 1.3.1.9
   H(+) + NADH(2-) + a trans-Δ2-decenoyl-[acp] <=> a decanoyl-[acp] + NAD(+)  (intracellular)

437. MNXR63795_i, EC 2.3.1.41
   H(+) + a decanoyl-[acp] + malonyl-CoA <=> CoA + CO(2) + a 3-oxo-dodecanoyl-[acp]  (intracellular)
   Genes: MetaCyc_GJOM_1227_MONOMER or MetaCyc_GJOM_1231_MONOMER or MetaCyc_GJOM_2618_MONOMER

438. MNXR62335_i, EC 1.1.5.6
   H(+) + an electron-transfer-related quinone + formate <=> CO(2) + an electron-transfer-related quinol  (intracellular)
   Genes: MetaCyc_GJOM_1641_MONOMER

439. MNXR49865_i, EC 1.1.5.3
   glycerone phosphate + an electron-transfer-related quinol <=> an electron-transfer-related quinone + sn-glycerol 3-phosphate(2-)  (intracellular)
   Genes: MetaCyc_GJOM_2543_MONOMER or MetaCyc_GJOM_2542_MONOMER or MetaCyc_GJOM_2544_MONOMER or MetaCyc_GJOM_3906_MONOMER